One subsystem of Achromobacter xylosoxidans GCA_014490035.1 (cristalzucsd/Achromobacter_xylosoxidans), a genome-scale metabolic model of Achromobacter xylosoxidans: 14 reactions and 18 genes.
The model file names no subsystems; reactions are grouped by the subsystem or pathway that their identifiers have in BiGG, VMH, KEGG or MetaCyc, so a group may be only a fragment of its pathway.

1. Phosphoribosylpyrophosphate synthetase, EC 2.7.6.1
   Alpha-D-Ribose 5-phosphate + ATP <-> H+ + 5-Phospho-alpha-D-ribose 1-diphosphate + AMP  (cytoplasm)
   Genes: G_QNP86818__46__1

2. ATP phosphoribosyltransferase, EC 2.4.2.17
   ATP + 5-Phospho-alpha-D-ribose 1-diphosphate -> 1-(5-Phosphoribosyl)-ATP + Diphosphate  (cytoplasm)
   Genes: G_QNP86109__46__1 and G_QNP84005__46__1

3. Phosphoribosyl-ATP pyrophosphatase, EC 3.6.1.31
   1-(5-Phosphoribosyl)-ATP + H2O -> 1-(5-Phosphoribosyl)-AMP + H+ + Diphosphate  (cytoplasm)
   Genes: G_QNP86101__46__1

4. Phosphoribosyl-AMP cyclohydrolase, EC 3.5.4.19
   1-(5-Phosphoribosyl)-AMP + H2O -> 1-(5-Phosphoribosyl)-5-[(5-phosphoribosylamino)methylideneamino]imidazole-4-carboxamide  (cytoplasm)
   Genes: G_QNP86102__46__1

5. 1-(5-phosphoribosyl)-5-[(5-phosphoribosylamino)methylideneamino)imidazole-4-carboxamide isomerase, EC 5.3.1.16
   1-(5-Phosphoribosyl)-5-[(5-phosphoribosylamino)methylideneamino]imidazole-4-carboxamide <-> 5-[(5-phospho-1-deoxyribulos-1-ylamino)methylideneamino]-1-(5-phosphoribosyl)imidazole-4-carboxamide  (cytoplasm)
   Genes: G_QNP86104__46__1

6. Imidazole-glycerol-3-phosphate synthase, EC 4.1.3.-, 2.4.2.-
   L-Glutamine + 5-[(5-phospho-1-deoxyribulos-1-ylamino)methylideneamino]-1-(5-phosphoribosyl)imidazole-4-carboxamide -> H+ + 5-Amino-1-(5-Phospho-D-ribosyl)imidazole-4-carboxamide + D-erythro-1-(Imidazol-4-yl)glycerol 3-phosphate + L-Glutamate  (cytoplasm)
   Genes: G_QNP86105__46__1 and G_QNP86103__46__1

7. Imidazoleglycerol-phosphate dehydratase, EC 4.2.1.19
   D-erythro-1-(Imidazol-4-yl)glycerol 3-phosphate -> 3-(Imidazol-4-yl)-2-oxopropyl phosphate + H2O  (cytoplasm)
   Genes: G_QNP86106__46__1

8. Histidinol-phosphate transaminase, EC 2.6.1.9
   L-Glutamate + 3-(Imidazol-4-yl)-2-oxopropyl phosphate -> 2-Oxoglutarate + L-Histidinol phosphate  (cytoplasm)
   Genes: G_QNP86107__46__1 or G_QNP84010__46__1

9. Histidinol-phosphatase, EC 3.1.3.15
   L-Histidinol phosphate + H2O -> Phosphate + L-Histidinol  (cytoplasm)
   Genes: G_QNP85082__46__1 or G_QNP85903__46__1

10. Histidinol dehydrogenase, EC 1.1.1.23
   2 NAD+ + H2O + L-Histidinol -> 3 H+ + L-Histidine + 2 NADH  (cytoplasm)
   Genes: G_QNP86108__46__1

11. Histidase r, EC 4.3.1.3
   L-Histidine -> Ammonium + Urocanate  (cytoplasm)
   Genes: G_QNP86210__46__1

12. Urocanase, EC 4.2.1.49
   H2O + Urocanate -> 4-Imidazolone-5-propanoate  (cytoplasm)
   Genes: G_QNP86208__46__1

13. 4 Imidazolone 5 propanoate propionase
   H2O + 4-Imidazolone-5-propanoate -> N-Formimino-L-glutamate  (cytoplasm)
   Genes: G_QNP86211__46__1

14. N Formimino L glutamate formiminohydrolase
   H2O + N-Formimino-L-glutamate -> L-Glutamate + Formamide  (cytoplasm)
   Genes: G_QNP83408__46__1

Genes: G_QNP86109__46__1, G_QNP84005__46__1, G_QNP86108__46__1, G_QNP86106__46__1, G_QNP86818__46__1, G_QNP86101__46__1, G_QNP86102__46__1, G_QNP86107__46__1, G_QNP84010__46__1, G_QNP85082__46__1, G_QNP85903__46__1, G_QNP86208__46__1, G_QNP86211__46__1, G_QNP86105__46__1, G_QNP86103__46__1, G_QNP86104__46__1, G_QNP86210__46__1, G_QNP83408__46__1

Subsystem: Histidine metabolism